One subsystem of 16bestgem Ectocarpus sp6 SP, a genome-scale metabolic model of Ectocarpus: 7 reactions and 17 genes.

reaction | equation | compartment | EC | gene rule | PMID
L-Aspartate-4-semialdehyde:NADP+ oxidoreductase (phosphorylating) | L-aspartate 4-semialdehyde + phosphate + NADP+ ⇌ L-aspartyl-4-phosphate + NADPH + H+ | cytosol | - | Ecto_sp6_S_contig4_11585_1 | -
ATP:L-aspartate 4-phosphotransferase | L-aspartate + ATP → L-aspartyl-4-phosphate + ADP | cytosol | - | (Ecto_sp6_S_contig116_1765_1) or (Ecto_sp6_S_contig151_4201_1) or (Ecto_sp6_S_contig60_14845_1 and Ecto_sp6_S_contig166_4709_1) or (Ecto_sp6_S_contig7_15909_1 and Ecto_sp6_S_contig4_11315_1) | -
LL-2,6-Diaminoheptanedioate 2-epimerase | L,L-diaminopimelate ⇌ meso-diaminopimelate | cytosol | - | Ecto_sp6_S_contig48_12861_1 | -
meso-2,6-Diaminoheptanedioate carboxy-lyase | meso-diaminopimelate + H+ → L-lysine + CO2 | cytosol | - | (Ecto_sp6_S_contig61_14901_1) or (Ecto_sp6_S_contig66_15472_1) | -
L-Aspartate-4-semialdehyde hydro-lyase (adding pyruvate and | pyruvate + L-aspartate 4-semialdehyde → (2S,4S)-4-hydroxy-2,3,4,5-tetrahydrodipicolinate + H2O + H+ | cytosol | - | (Ecto_sp6_S_contig21_6576_1) or (Ecto_sp6_S_contig185_5355_1 and Ecto_sp6_S_contig108_1168_1) or (Ecto_sp6_S_contig13_2835_1) | -
RXN-14014 | (2S,4S)-4-hydroxy-2,3,4,5-tetrahydrodipicolinate + NAD(P)H + H+ → (S)-2,3,4,5-tetrahydrodipicolinate + NAD(P)+ + H2O | cytosol | - | Ecto_sp6_S_contig160_4616_1 and Ecto_sp6_S_contig114_1677_1 | -
LL-2,6-diaminoheptanedioate:2-oxoglutarate aminotransferase | L,L-diaminopimelate + 2-oxoglutarate ⇌ H2O + H+ + (S)-2,3,4,5-tetrahydrodipicolinate + L-glutamate | cytosol | - | Ecto_sp6_S_contig45_12543_1 | -

Genes: Ecto_sp6_S_contig4_11585_1, Ecto_sp6_S_contig116_1765_1, Ecto_sp6_S_contig151_4201_1, Ecto_sp6_S_contig60_14845_1, Ecto_sp6_S_contig166_4709_1, Ecto_sp6_S_contig7_15909_1, Ecto_sp6_S_contig4_11315_1, Ecto_sp6_S_contig61_14901_1, Ecto_sp6_S_contig66_15472_1, Ecto_sp6_S_contig48_12861_1, Ecto_sp6_S_contig21_6576_1, Ecto_sp6_S_contig185_5355_1, Ecto_sp6_S_contig108_1168_1, Ecto_sp6_S_contig13_2835_1, Ecto_sp6_S_contig160_4616_1, Ecto_sp6_S_contig114_1677_1, Ecto_sp6_S_contig45_12543_1

Subsystem: L-lysine biosynthesis VI